Lreu_refined (Lactobacillus_reuteri_MM41A_GEM): Sterol Biosynthesis
Organism: Limosilactobacillus reuteri
7 reactions and 5 genes.
The model file names no subsystems; reactions are grouped by the subsystem or pathway that their identifiers have in BiGG, VMH, KEGG or MetaCyc, so a group may be only a fragment of its pathway.

reaction | equation | compartment | EC | gene rule | PMID
HMGCOAR: Hydroxymethylglutaryl CoA reductase | CoA + R Mevalonate + 2 NADP+ <=> 2 H+ + Hydroxymethylglutaryl CoA + 2 NADPH | cytosol | 1.1.1.34 | MBLCLPDI_00223 or MBLCLPDI_01136 | -
MEVK1: Mevalonate kinase  atp | ATP + R Mevalonate => R 5 Phosphomevalonate + ADP + H+ | cytosol | 2.7.1.36 | MBLCLPDI_01002 | -
PMEVK: phosphomevalonate kinase | R 5 Phosphomevalonate + ATP => R 5 Diphosphomevalonate + ADP | cytosol | 2.7.4.2 | MBLCLPDI_01000 | -
DPMVD: Diphosphomevalonate decarboxylase | R 5 Diphosphomevalonate + ATP => ADP + CO2 + Isopentenyl diphosphate + Phosphate | cytosol | 4.1.1.33 | MBLCLPDI_01001 | -
MEVK2: mevalonate kinase (ctp) | CTP + R Mevalonate => R 5 Phosphomevalonate + CDP + H+ | cytosol | 2.7.1.36 | MBLCLPDI_01002 | -
MEVK3: mevalonate kinase (gtp) | GTP + R Mevalonate => R 5 Phosphomevalonate + GDP + H+ | cytosol | 2.7.1.36 | MBLCLPDI_01002 | -
MEVK4: mevalonate kinase (utp) | R Mevalonate + UTP => R 5 Phosphomevalonate + H+ + UDP | cytosol | 2.7.1.36 | MBLCLPDI_01002 | -

Genes: MBLCLPDI_01001, MBLCLPDI_00223, MBLCLPDI_01136, MBLCLPDI_01002, MBLCLPDI_01000